HS (PaulineGHG/aucomana): oleate biosynthesis IV (anaerobic)
Organism: an organism or community that the file does not name
14 reactions and 6 genes.

reaction | equation | compartment | EC | gene rule | PMID
(3R)-3-Hydroxybutanoyl-[acyl-carrier-protein] hydro-lyase | a (3R)-3-hydroxydodecanoyl-[acp] → a (2E)-dodec-2-enoyl-[acp] + H2O | cytosol | - | EcHS_A1063 | -
RXN-16614 | a (2E)-dodec-2-enoyl-[acp] → a (3Z)-dodec-3-enoyl-[acp] | cytosol | - | EcHS_A1063 | -
RXN-16615 | a (3Z)-dodec-3-enoyl-[acp] + a malonyl-[acp] + H+ → a soluble [acyl-carrier protein] + a (5Z)-3-oxo-tetradec-5-enoyl-[acp] + CO2 | cytosol | - | (EcHS_A1217) or (EcHS_A1213) or (EcHS_A2474) | -
RXN-16616 | a (5Z)-3-oxo-tetradec-5-enoyl-[acp] + NADPH + H+ → a (3R,5Z)-3-hydroxy-tetradec-5-enoyl-[acp] + NADP+ | cytosol | - | EcHS_A1215 | -
RXN-16619 | a (3R,5Z)-3-hydroxy-tetradec-5-enoyl-[acp] → a (2E,5Z)-tetradeca-2,5-dienoyl-[acp] + H2O | cytosol | - | EcHS_A1063 | -
RXN-16620 | a (2E,5Z)-tetradeca-2,5-dienoyl-[acp] + NADH + H+ → a (5Z)-tetradec-5-enoyl-[acp] + NAD+ | cytosol | - | EcHS_A1401 | -
RXN-16621 | a (5Z)-tetradec-5-enoyl-[acp] + a malonyl-[acp] + H+ → a (7Z)-3-oxo-hexadec-7-enoyl-[acp] + a soluble [acyl-carrier protein] + CO2 | cytosol | - | (EcHS_A1217) or (EcHS_A1213) or (EcHS_A2474) | -
RXN-16622 | a (7Z)-3-oxo-hexadec-7-enoyl-[acp] + NADPH + H+ → NADP+ + a (3R,7Z)-3-hydroxy-hexadec-7-enoyl-[acp] | cytosol | - | EcHS_A1215 | -
RXN-16623 | a (3R,7Z)-3-hydroxy-hexadec-7-enoyl-[acp] → a (2E,7Z)-hexadeca-2,7-dienoyl-[acp] + H2O | cytosol | - | EcHS_A1063 | -
RXN-16624 | a (2E,7Z)-hexadeca-2,7-dienoyl-[acp] + NADH + H+ → a (7Z)-hexadec-7-enoyl-[acp] + NAD+ | cytosol | - | EcHS_A1401 | -
RXN-16625 | a malonyl-[acp] + H+ + a (7Z)-hexadec-7-enoyl-[acp] → CO2 + a soluble [acyl-carrier protein] + a (9Z)-3-oxo-octadec-9-enoyl-[acp] | cytosol | - | (EcHS_A1217) or (EcHS_A1213) or (EcHS_A2474) | -
RXN-16626 | a (9Z)-3-oxo-octadec-9-enoyl-[acp] + NADPH + H+ → a (3R,9Z)-3-hydroxy-octadec-9-enoyl-[acp] + NADP+ | cytosol | - | EcHS_A1215 | -
RXN-16627 | a (3R,9Z)-3-hydroxy-octadec-9-enoyl-[acp] → a (2E,9Z)-octadeca-2,9-dienoyl-[acp] + H2O | cytosol | - | EcHS_A1063 | -
RXN-16628 | a (2E,9Z)-octadeca-2,9-dienoyl-[acp] + NADH + H+ → an oleoyl-[acp] + NAD+ | cytosol | - | EcHS_A1401 | -

Genes: EcHS_A1063, EcHS_A1217, EcHS_A1213, EcHS_A2474, EcHS_A1215, EcHS_A1401